One subsystem of SRR9219907.asm1 (Gibbons-Lab/2021_microbiome_course_data), a genome-scale metabolic model of an organism or community that the file does not name: 44 reactions and 20 genes.
The model file names no subsystems; reactions are grouped by the subsystem or pathway that their identifiers have in BiGG, VMH, KEGG or MetaCyc, so a group may be only a fragment of its pathway.

1. 2 methylbutanal dehydrogenase acid forming
   2 methylbutyraldehyde + H2O + NAD+ <=> 2 methyl butanoic acid + 2 H+ + NADH  (cytosol)

2. Acetolactate synthase, EC 2.2.1.6
   (S)-2-Acetolactate + Thiamine diphosphate <=> Hydroxy ethyl Thiamin diphosphate + Pyruvate  (cytosol)
   Genes: k141_716_4

3. O3-Acetyl-L-serine acetate-lyase (adding hydrogen sulfide)
   O-Acetyl-L-serine + Reduced thioredoxin + Thiosulfate => Acetate + L-Cysteine + Sulfite + Oxidized thioredoxin + H+  (cytosol)
   Genes: k141_189_4

4. Aspartate transaminase
   2-Oxoglutarate + L-Cysteine => L-Glutamate + Mercaptopyruvate  (cytosol)
   Genes: k141_179_21

5. Aminopeptidase
   Ala L glu L + H2O <=> L-Alanine + L-Glutamate  (cytosol)
   Genes: k141_179_99

6. L-alanine dehydrogenase, EC 1.4.1.1
   L-Alanine + H2O + NAD+ => H+ + NADH + Ammonium + Pyruvate  (cytosol)
   Genes: k141_405_59

7. Aminopeptidase
   Ala-Gln + H2O <=> L-Alanine + L-Glutamine  (cytosol)
   Genes: k141_179_99

8. Aminopeptidase
   Ala L asp L + H2O <=> L-Alanine + L-Aspartate  (cytosol)
   Genes: k141_179_99

9. Aminopeptidase
   H2O + H+ + Met L ala L C8H16N2O3S <=> L-Alanine + L-Methionine  (cytosol)
   Genes: k141_179_99

10. Aminopeptidase
   Ala-L-Thr-L + H2O <=> L-Alanine + L-Threonine  (cytosol)
   Genes: k141_179_99

11. Aminopeptidase
   L-alanylglycine + H2O <=> L-Alanine + Glycine  (cytosol)
   Genes: k141_179_99

12. Aminopeptidase
   Ala-Leu + H2O <=> L-Alanine + L-Leucine  (cytosol)
   Genes: k141_179_99

13. Aminopeptidase
   Ala-His + H2O <=> L-Alanine + L-Histidine  (cytosol)
   Genes: k141_179_99

14. Gly-Leu aminopeptidase
   Gly-Leu + H2O <=> Glycine + L-Leucine + H+  (cytosol)
   Genes: k141_179_99

15. Aminopeptidase
   Gly asn L + H2O <=> L-Asparagine + Glycine  (cytosol)
   Genes: k141_179_99

16. Aminopeptidase
   Gly asp L + H2O <=> L-Aspartate + Glycine  (cytosol)
   Genes: k141_179_99

17. Aminopeptidase
   Gly-Gln + H2O <=> L-Glutamine + Glycine  (cytosol)
   Genes: k141_179_99

18. Carbamoyl-phosphate synthase (glutamine-hydrolysing)
   2 ATP + L-Glutamine + H2O + Bicarbonate => 2 ADP + Carbamoyl phosphate + L-Glutamate + 2 H+ + Phosphate  (cytosol)
   Genes: k141_113_104 and k141_113_105

19. Ornithine carbamoyltransferase
   Carbamoyl phosphate + Ornithine <=> L-Citrulline + H+ + Phosphate  (cytosol)
   Genes: k141_1079_118

20. Aminopeptidase
   Gly glu L + H2O <=> L-Glutamate + Glycine  (cytosol)
   Genes: k141_179_99

21. Aminopeptidase
   Gly-Met + H2O <=> Glycine + L-Methionine  (cytosol)
   Genes: k141_179_99

22. Gly-Cys aminopeptidase
   Gly-Cys + H2O <=> L-Cysteine + Glycine + H+  (cytosol)
   Genes: k141_179_99

23. Gly-Phe aminopeptidase
   Gly-Phe + H2O <=> Glycine + L-Phenylalanine + H+  (cytosol)
   Genes: k141_179_99

24. Gly-Try aminopeptidase
   Gly-Tyr + H2O <=> Glycine + L-Tyrosine + H+  (cytosol)
   Genes: k141_179_99

25. Threonine phosphotransferase
   O-Phospho-L-serine + L-Threonine => L-Serine + L-Threonine O-3-phosphate  (cytosol)
   Genes: k141_116_61

26. Aminopeptidase
   Gly pro L C7H12N2O3 + H2O => Glycine + H+ + L-Proline  (cytosol)
   Genes: k141_179_99

27. Proline oxidase (L-proline, NADP), EC 1.5.1.2
   NADP+ + L-Proline => 1-Pyrroline-5-carboxylate + 2 H+ + NADPH  (cytosol)
   Genes: k141_232_79

28. Aminopeptidase
   H2O + Proline-histidine-glutamine tripeptide => L-Glutamate + L-Histidine + L-Proline  (cytosol)
   Genes: k141_179_99

29. Aminopeptidase
   H2O + Lysine-glutamine-glycine tripeptide => L-Glutamate + Glycine + L-Lysine  (cytosol)
   Genes: k141_179_99

30. Aminopeptidase
   Glycine-glycine-glutamine tripeptide + H2O => L-Glutamine + 2 Glycine  (cytosol)
   Genes: k141_179_99

31. Aminopeptidase
   H2O + Serine-glutamine-glycine tripeptide => L-Glutamate + Glycine + L-Serine  (cytosol)
   Genes: k141_179_99

32. Aspartate-semialdehyde dehydrogenase
   4-Phospho-L-aspartate + NADPH + H+ <=> L-Aspartate 4-semialdehyde + NADP+ + Phosphate  (cytosol)
   Genes: k141_179_50

33. Cystathionine gamma-lyase
   O-Acetyl-L-serine + L-Homocysteine => Acetate + L-Cystathionine + H+  (cytosol)
   Genes: k141_547_29

34. 3-dehydroquinate synthase
   2-Dehydro-3-deoxy-D-arabino-heptonate 7-phosphate => 3-Dehydroquinate + Phosphate  (cytosol)
   Genes: k141_116_51

35. Homocitrate synthase
   Acetyl-CoA + 2-Oxoglutarate + H2O + 2 H+ => CoA + 2 Hydroxybutane 1 2 4 tricarboxylate C7H7O7  (cytosol)
   Genes: k141_113_62

36. L-Histidinol NAD oxidoreductase
   L-Histidinol + NAD+ => H+ + L-Histidinal + NADH  (cytosol)
   Genes: k141_1035_101

37. L-Histidinal NAD oxidoreductase
   H2O + L-Histidinal + NAD+ => 2 H+ + L-Histidine + NADH  (cytosol)
   Genes: k141_1035_101

38. 5-methyltetrahydropteroyltriglutamate methyltransferase
   S-Adenosyl-L-homocysteine + H+ + 5 Methyltetrahydropteroyltri L glutamate C25H36N8O12 <=> S-Adenosyl-L-methionine + Tetrahydropteroyltri L glutamate C24H34N8O12  (cytosol)
   Genes: k141_488_15

39. Phosphoribosyl-ATP pyrophosphatase
   H2O + 1-(5-Phosphoribosyl)-ATP => Diphosphate + 1-(5-Phosphoribosyl)-AMP + H+  (cytosol)
   Genes: k141_1035_95

40. 3-phosphoshikimate 1-carboxyvinyltransferase
   Phosphoenolpyruvate + Shikimate 5-phosphate <=> 5-O-(1-Carboxyvinyl)-3-phosphoshikimate + Phosphate  (cytosol)
   Genes: k141_222_33

41. 2 oxobutanoyl coa phosphotransacetylation
   2-Methylbutanoyl-CoA + Phosphate => 2 methylbutanoyl p + CoA  (cytosol)
   Genes: k141_179_28

42. 2 methylbutanoyl p acyl kinase
   2 methylbutanoyl p + ADP => 2 methyl butanoic acid + ATP  (cytosol)
   Genes: k141_179_27

43. PUTA3, EC 1.2.1.88, 1.5.1.12
   L-Glutamate 5-semialdehyde + H2O + NAD+ => L-Glutamate + 2 H+ + NADH  (cytosol)
   Genes: k141_232_79

44. Phosphoserine:homoserine phosphotransferase
   L-Homoserine + O-Phospho-L-serine => O-Phospho-L-homoserine + L-Serine  (cytosol)
   Genes: k141_116_61

Subsystem: Amino Acid Metabolism